Bacterial chemotaxis - Bacillus amyloliquefaciens DSM 7
KEGG pathway bao02030
Organism: Bacillus amyloliquefaciens DSM 7 (Prokaryotes > Bacteria > Bacilli > Bacillus)
Derived from the reference map by orthology, which does not show that the pathway is active here.
Class: Cellular Processes > Cell motility

Interactions and regulation (reference wiring, genes placed by orthology):
- cheA activates cheY/ccdB, cheB and cheV by phosphorylation.
- cheB activates and inhibits mcpC group (mcpC, tlpB, mcpA, tlpA, mcpB) by demethylation.
- mcpC group activates the complex of cheW + cheA.
- cheY/ccdB acts indirectly on the complex of fliY + fliM + fliG.
- cheY/ccdB dissociates from cheC.
- cheC binds cheD.
- cheD activates mcpC group.
- The complex of fliY + fliM + fliG acts indirectly on the complex of motA/motP + motB/motS.
- cheR activates and inhibits mcpC group by methylation.
- fliY inhibits cheY/ccdB by dephosphorylation.
- D-Ribose activates rbsB.

Genes:
- mcpC (BAMF_1471): methyl-accepting chemotaxis protein [K03406]
- tlpB (BAMF_2920): methyl-accepting chemotaxis protein [K03406]
- mcpA (BAMF_2921): methyl-accepting chemotaxis protein [K03406]
- tlpA (BAMF_2922): methyl-accepting chemotaxis protein [K03406]
- mcpB (BAMF_2923): methyl-accepting chemotaxis protein [K03406]
- rbsB (BAMF_3441): ribose ABC transporter (ribose-binding lipoprotein) [K10439]
- cheA (BAMF_1715): chemotactic two-component sensor histidine kinase [K03407; EC 2.7.13.3]
- cheW (BAMF_1716): modulation of CheA activity in response to attractants (chemotaxis) [K03408]
- cheY (BAMF_1705): regulator of chemotaxis and motility [K03413]
- ccdB (BAMF_1880): CcdB [K03413]
- cheC (BAMF_1717): signal terminating phosphatase of CheR-mediated methylation of methyl-accepting chemotaxis proteins (MCPs) [K03410]
- cheB (BAMF_1714): methyl-accepting chemotaxis proteins (MCP)-glutamate methylesterase [K03412; EC 3.1.1.61, 3.5.1.44]
- cheV (BAMF_1478): coupling protein and response regulator for CheA activity in response to attractants (chemotaxis) [K03415]
- cheD (BAMF_1718): sequence specific deamidase required for methylation of methyl-accepting chemotaxis proteins (MCPs) by CheR [K03411; EC 3.5.1.44]
- cheR (BAMF_2173): methyl-accepting chemotaxis proteins (MCPs) methyltransferase [K00575; EC 2.1.1.80]
- fliG (BAMF_1693): flagellar motor switching and energizing component [K02410]
- fliM (BAMF_1703): flagellar motor switching and energizing component [K02416]
- fliY (BAMF_1704): flagellar motor switching and energizing phosphatase [K02417]
- motA (BAMF_1448): motility protein A; MotA component of the stator flagellum complex [K02556]
- motP (BAMF_2773): motility protein (flagellar motor rotation) [K02556]
- motB (BAMF_1447): motility protein B; MotB component of the stator flagellum complex [K02557]
- motS (BAMF_2772): motility protein (flagellar motor rotation) [K02557]
